Cardiolipin Biosynthesis CL(i-15:0/22:0/a-25:0/a-25:0) (SMP0339843)

Organism: Mus musculus
Category: Metabolite Pathway / Metabolic

Summary:
Cardiolipin (CL) is an important component of the inner mitochondrial membrane where it constitutes about 20% of the total lipid composition. It is essential for the optimal function of numerous enzymes that are involved in mitochondrial energy metabolism (Wikipedia). Cardiolipin biosynthesis occurs mainly in the mitochondria, but there also exists an alternative synthesis route for CDP-diacylglycerol that takes place in the endoplasmic reticulum. This second route may supplement this pathway. All membrane-localized enzymes are coloured dark green in the image. First, dihydroxyacetone phosphate (or glycerone phosphate) from glycolysis is used by the cytosolic enzyme glycerol-3-phosphate dehydrogenase [NAD(+)] to synthesize sn-glycerol 3-phosphate. Second, the mitochondrial outer membrane enzyme glycerol-3-phosphate acyltransferase esterifies an acyl-group to the sn-1 position of sn-glycerol 3-phosphate to form 1-acyl-sn-glycerol 3-phosphate (lysophosphatidic acid or LPA). Third, the enzyme 1-acyl-sn-glycerol-3-phosphate acyltransferase converts LPA into phosphatidic acid (PA or 1,2-diacyl-sn-glycerol 3-phosphate) by esterifying an acyl-group to the sn-2 position of the glycerol backbone. PA is then transferred to the inner mitochondrial membrane to continue cardiolipin synthesis. Fourth, magnesium-dependent phosphatidate cytidylyltransferase catalyzes the conversion of PA into CDP-diacylglycerol. Fifth, CDP-diacylglycerol--glycerol-3-phosphate 3-phosphatidyltransferase synthesizes phosphatidylglycerophosphate (PGP). Sixth, phosphatidylglycerophosphatase and protein-tyrosine phosphatase dephosphorylates PGP to form phosphatidylglycerol (PG). Last, cardiolipin synthase catalyzes the synthesis of cardiolipin by transferring a phosphatidyl group from a second CDP-diacylglycerol to PG. It requires a divalent metal cation cofactor.

References:
PMID 3027100, PMID 3755721, PMID 3015943, PMID 1721057, PMID 16682971, PMID 16141072